Escherichia_coli_str__K-12_substr__MG1655_SEED_model (Waschina/gapseqEval): Phenylalanine, tyrosine and tryptophan biosynthesis
Organism: Escherichia coli
19 reactions and 23 genes.
The model file names no subsystems; reactions are grouped by the subsystem or pathway that their identifiers have in BiGG, VMH, KEGG or MetaCyc, so a group may be only a fragment of its pathway.

1. L-arogenate:2-oxoglutarate aminotransferase, EC 2.6.1.79
   2-Oxoglutarate + Pretyrosine ⇌ L-Glutamate + Prephenate  (cytosol_0)
   Genes: fig|511145.696.peg.668

2. Prephenate:NAD+ oxidoreductase(decarboxylating), EC 1.3.1.12
   NAD + Prephenate → NADH + CO2 + p-hydroxyphenylpyruvate  (cytosol_0)
   Genes: fig|511145.696.peg.1163

3. Prephenate:NADP+ oxidoreductase(decarboxylating), EC 1.3.1.13
   NADP + Prephenate → NADPH + CO2 + p-hydroxyphenylpyruvate  (cytosol_0)
   Genes: fig|511145.696.peg.1163

4. prephenate hydro lyase decarboxylating phenylpyruvate forming, EC 4.2.1.51, 4.2.1.91
   H+ + Prephenate → H2O + CO2 + Phenylpyruvate  (cytosol_0)
   Genes: fig|511145.696.peg.1164

5. L arogenate 2 oxoglutarate aminotransferase, EC 2.6.1.57, 2.6.1.78
   Oxaloacetate + Pretyrosine ⇌ L-Aspartate + Prephenate  (cytosol_0)
   Genes: fig|511145.696.peg.4310 or fig|511145.696.peg.2070

6. ATP:shikimate 3-phosphotransferase, EC 2.7.1.71
   ATP + Shikimate ⇌ ADP + H+ + 3-phosphoshikimate  (cytosol_0)
   Genes: fig|511145.696.peg.348 or fig|511145.696.peg.3519

7. Phosphoenolpyruvate 3 phosphoshikimate 5 O 1 carboxyvinyl transferase, EC 2.5.1.19
   Phosphoenolpyruvate + 3-phosphoshikimate → 5-O--1-Carboxyvinyl-3-phosphoshikimate + Phosphate  (cytosol_0)
   Genes: unknown gene

8. 5 O 1 Carboxyvinyl 3 phosphoshikimate phosphate lyase chorismate forming, EC 4.2.3.5
   5-O--1-Carboxyvinyl-3-phosphoshikimate → Phosphate + Chorismate  (cytosol_0)
   Genes: fig|511145.696.peg.1445

9. Chorismate pyruvate-lyase (amino-accepting), EC 4.1.3.27
   L-Glutamine + Chorismate → Pyruvate + L-Glutamate + H+ + Anthranilate  (cytosol_0)
   Genes: (fig|511145.696.peg.2601 and fig|511145.696.peg.2602) or fig|511145.696.peg.3578

10. N 5 Phospho D ribosylanthranilate pyrophosphate phosphoribosyl transferase, EC 2.4.2.18
   Anthranilate + PRPP → PPi + H+ + N-5-phosphoribosyl-anthranilate  (cytosol_0)
   Genes: fig|511145.696.peg.2602

11. N-(5-Phospho-beta-D-ribosyl)anthranilate ketol-isomerase, EC 5.3.1.24
   N-5-phosphoribosyl-anthranilate ⇌ 1-(2-carboxyphenylamino)-1-deoxyribulose 5-phosphate  (cytosol_0)
   Genes: fig|511145.696.peg.2603 or fig|511145.696.peg.3699

12. 1 2 Carboxyphenylamino 1 deoxy D ribulose 5 phosphate carboxy lyasecyclizing, EC 4.1.1.48
   H+ + 1-(2-carboxyphenylamino)-1-deoxyribulose 5-phosphate → H2O + CO2 + Indoleglycerol phosphate  (cytosol_0)
   Genes: fig|511145.696.peg.2603

13. 1S 2R 1 C indol 3 ylglycerol 3 phosphate D glyceraldehyde 3 phosphate lyase, EC 4.1.2.8, 4.2.1.20
   Indoleglycerol phosphate ⇌ Glyceraldehyde3-phosphate + indol  (cytosol_0)
   Genes: (fig|511145.696.peg.2604 and fig|511145.696.peg.2605) or fig|511145.696.peg.3539

14. L serine hydro lyase adding indole L tryptophan forming, EC 4.2.1.122, 4.2.1.20
   L-Serine + indol → H2O + L-Tryptophan  (cytosol_0)
   Genes: (fig|511145.696.peg.2605 and fig|511145.696.peg.2604) or fig|511145.696.peg.3539

15. chorismate pyruvate lyase amino accepting anthranilate forming, EC 4.1.3.27
   NH3 + Chorismate → H2O + Pyruvate + H+ + Anthranilate  (cytosol_0)
   Genes: (fig|511145.696.peg.2602 and fig|511145.696.peg.2601) or fig|511145.696.peg.3578

16. Shikimate NADP plus 3 oxidoreductase, EC 1.1.1.25, 1.1.1.282
   NADP + Shikimate ⇌ NADPH + H+ + 3-Dehydroshikimate  (cytosol_0)
   Genes: fig|511145.696.peg.460 or fig|511145.696.peg.2130

17. Phosphoenolpyruvate D erythrose 4 phosphate C 1 carboxyvinyltransferase phosphate hydrolysing 2 carboxy 2 oxoethyl forming, EC 2.5.1.54, 4.1.2.15
   H2O + Phosphoenolpyruvate + D-Erythrose4-phosphate → Phosphate + DAHP  (cytosol_0)
   Genes: (fig|511145.696.peg.3142 or fig|511145.696.peg.2116 or fig|511145.696.peg.1162) and unknown genes

18. 2 Dehydro 3 deoxy D arabino heptonate 7 phosphate phosphate lyase cyclyzing, EC 4.2.3.4
   DAHP → Phosphate + 5-Dehydroquinate  (cytosol_0)
   Genes: fig|511145.696.peg.349

19. 3-Dehydroquinate hydro-lyase, EC 4.2.1.10
   5-Dehydroquinate → H2O + 3-Dehydroshikimate  (cytosol_0)
   Genes: fig|511145.696.peg.2129

Genes: fig|511145.696.peg.2604, fig|511145.696.peg.2605, fig|511145.696.peg.3539, fig|511145.696.peg.668, fig|511145.696.peg.348, fig|511145.696.peg.3519, fig|511145.696.peg.1163, fig|511145.696.peg.349, fig|511145.696.peg.2601, fig|511145.696.peg.2602, fig|511145.696.peg.3578, fig|511145.696.peg.460, fig|511145.696.peg.2130, fig|511145.696.peg.1164, fig|511145.696.peg.1445, fig|511145.696.peg.4310, fig|511145.696.peg.2070, fig|511145.696.peg.2603, fig|511145.696.peg.3699, fig|511145.696.peg.2129, fig|511145.696.peg.3142, fig|511145.696.peg.2116, fig|511145.696.peg.1162